One subsystem of YL58 (AGStecher/OMM12-Resource), a genome-scale metabolic model of Blautia producta: 60 reactions and 8 genes.

1. Dodecanoyl-[acyl-carrier protein]:malonyl-CoA C-acyltransferase(decarboxylating, oxoacyl- and enoyl-reducing), EC 1.3.1.9
   H+ + NADH + (2E)-Dodecenoyl-[acp] → NAD + Dodecanoyl-ACP  (cytosol)
   Genes: QQQ91726_1 or QQQ93927_1
   KEGG R04724; MetaNetX MNXR109080

2. dodecanoyl-[acyl-carrier-protein]:malonyl-[acyl-carrier-protein] C-acyltransferase (decarboxylating), EC 2.3.1.179, 2.3.1.41
   H+ + Dodecanoyl-ACP + Malonyl-acyl-carrierprotein- → CO2 + 3-oxotetradecanoyl-acp + ACP  (cytosol)
   Genes: QQQ91726_1 or QQQ92462_1 or QQQ93855_1 or QQQ93861_1 or QQQ93883_1 or QQQ93919_1
   KEGG R04726; MetaNetX MNXR109082

3. (3R)-3-Hydroxytetradecanoyl-[acyl-carrier-protein]:NADP+ oxidoreductase, EC 2.3.1.86
   NADP + HMA ⇌ H+ + NADPH + 3-oxotetradecanoyl-acp  (cytosol)
   Genes: QQQ91726_1 or QQQ92461_1
   KEGG R04566; MetaNetX MNXR94944

4. (3R)-3-Hydroxybutanoyl-[acyl-carrier-protein] hydro-lyase, EC 4.2.1.59, 4.2.1.58, 4.2.1.60, 4.2.1.61
   (R)-3-Hydroxybutanoyl-[acyl-carrier protein] → H2O + But-2-enoyl-[acyl-carrier protein]  (cytosol)
   KEGG R04428; MetaNetX MNXR94886

5. Butyryl-[acyl-carrier protein]:malonyl-CoA C-acyltransferase(decarboxylating, oxoacyl- and enoyl-reducing), EC 1.3.1.9
   H+ + NADH + But-2-enoyl-[acyl-carrier protein] → NAD + Butyryl-ACP  (cytosol)
   Genes: QQQ91726_1 or QQQ93927_1
   KEGG R04429; MetaNetX MNXR108883

6. butyryl-[acyl-carrier protein]:malonyl-[acyl-carrier-protein] C-acyltransferase (decarboxylating), EC 2.3.1.179, 2.3.1.41
   H+ + Butyryl-ACP + Malonyl-acyl-carrierprotein- → CO2 + 3-Oxohexanoyl-[acp] + ACP  (cytosol)
   Genes: QQQ91726_1 or QQQ92462_1 or QQQ93855_1 or QQQ93861_1 or QQQ93883_1 or QQQ93919_1
   KEGG R04952; MetaNetX MNXR109245

7. (3R)-3-Hydroxyhexanoyl-[acyl-carrier-protein]:NADP+ oxidoreductase, EC 2.3.1.86
   NADP + D-3-Hydroxyhexanoyl-[acp] ⇌ H+ + NADPH + 3-Oxohexanoyl-[acp]  (cytosol)
   Genes: QQQ91726_1 or QQQ92461_1
   KEGG R04953; MetaNetX MNXR94952

8. 3-hydroxyacyl-[acyl-carrier-protein] dehydratase (n-C4:0), EC 4.2.1.59, 4.2.1.58, 4.2.1.60, 4.2.1.61
   (R)-3-Hydroxyacyl-[acyl-carrier protein] ⇌ H2O + But-2-enoyl-[acyl-carrier protein]  (cytosol)

9. (3R)-3-Hydroxybutanoyl-[acyl-carrier-protein] hydro-lyase, EC 2.3.1.86
   D-3-Hydroxyhexanoyl-[acp] ⇌ H2O + (2E)-Hexenoyl-[acp]  (cytosol)
   Genes: QQQ91726_1
   KEGG R04954; MetaNetX MNXR94887

10. Hexanoyl-[acyl-carrier protein]:malonyl-CoA C-acyltransferase(decarboxylating, oxoacyl- and enoyl-reducing), EC 1.3.1.9
   H+ + NADH + (2E)-Hexenoyl-[acp] → NAD + Hexanoyl-ACP  (cytosol)
   Genes: QQQ91726_1 or QQQ93927_1
   KEGG R04955; MetaNetX MNXR109246

11. hexanoyl-[acyl-carrier protein]:malonyl-[acyl-carrier-protein] C-acyltransferase (decarboxylating), EC 2.3.1.179, 2.3.1.41
   H+ + Hexanoyl-ACP + Malonyl-acyl-carrierprotein- → CO2 + 3-oxooctanoyl-acp + ACP  (cytosol)
   Genes: QQQ91726_1 or QQQ92462_1 or QQQ93855_1 or QQQ93861_1 or QQQ93883_1 or QQQ93919_1
   KEGG R04957; MetaNetX MNXR109248

12. (3R)-3-Hydroxyoctanoyl-[acyl-carrier-protein]:NADP+ oxidoreductase, EC 2.3.1.86
   NADP + (R)-3-Hydroxyoctanoyl-[acyl-carrier protein] ⇌ H+ + NADPH + 3-oxooctanoyl-acp  (cytosol)
   Genes: QQQ91726_1 or QQQ92461_1
   KEGG R04536; MetaNetX MNXR94953

13. Hexanoyl-[acyl-carrier protein]:oxoacyl- and enoyl-reducing and thioester-hydrolysing), EC 2.3.1.86, 2.3.1.85
   H+ + NADPH + (2E)-Hexenoyl-[acp] → NADP + Hexanoyl-ACP  (cytosol)
   Genes: QQQ91726_1
   KEGG R04956; MetaNetX MNXR109247

14. (3R)-3-Hydroxypalmitoyl-[acyl-carrier-protein] hydro-lyase, EC 2.3.1.86
   R-3-hydroxypalmitoyl-acyl-carrierprotein- ⇌ H2O + (2E)-Hexadecenoyl-[acp]  (cytosol)
   Genes: QQQ91726_1
   KEGG R04544; MetaNetX MNXR94881

15. Hexadecanoyl-[acyl-carrier protein]:malonyl-CoA C-acyltransferase(decarboxylating, oxoacyl- and enoyl-reducing), EC 1.3.1.9
   H+ + NADH + (2E)-Hexadecenoyl-[acp] → NAD + hexadecanoyl-acp  (cytosol)
   Genes: QQQ91726_1 or QQQ93927_1
   KEGG R04969; MetaNetX MNXR109258

16. trans hexadecenoyl-[acp] reductase, EC 1.3.1.9
   H+ + NADH + (2E)-Hexadecenoyl-[acp] → NAD + Palmitoyl-ACP  (cytosol)
   Genes: QQQ93927_1

17. 3-oxoacyl-[acyl-carrier-protein] synthase (n-C18:0), EC 2.3.1.179, 2.3.1.41
   H+ + Malonyl-acyl-carrierprotein- + Palmitoyl-ACP → CO2 + ACP + 3-Oxooctadecanoyl-[acyl-carrier protein]  (cytosol)
   Genes: QQQ92462_1

18. 3-oxoacyl-[acyl-carrier-protein] reductase (n-C18:0), EC 1.1.1.100
   H+ + NADPH + 3-Oxooctadecanoyl-[acyl-carrier protein] ⇌ NADP + R-3-Hydroxyoctadecanoyl-acyl-carrierprotein-  (cytosol)
   Genes: QQQ92461_1

19. 3-hydroxyacyl-[acyl-carrier-protein] dehydratase (n-C18:0), EC 4.2.1.59, 4.2.1.58, 4.2.1.60, 4.2.1.61
   R-3-Hydroxyoctadecanoyl-acyl-carrierprotein- → H2O + trans-octadec-2-enoyl-[acyl-carrier protein]  (cytosol)
   KEGG R07764; MetaNetX MNXR94883

20. (3R)-3-Hydroxybutanoyl-[acyl-carrier-protein] hydro-lyase, EC 2.3.1.86
   (R)-3-Hydroxyoctanoyl-[acyl-carrier protein] → H2O + (2E)-Octenoyl-[acp]  (cytosol)
   Genes: QQQ91726_1
   KEGG R04537; MetaNetX MNXR94888

21. Octanoyl-[acyl-carrier protein]:malonyl-CoA C-acyltransferase(decarboxylating, oxoacyl- and enoyl-reducing), EC 1.3.1.9
   H+ + NADH + (2E)-Octenoyl-[acp] → NAD + Octanoyl-ACP  (cytosol)
   Genes: QQQ91726_1 or QQQ93927_1
   KEGG R04958; MetaNetX MNXR109249

22. Octanoyl-[acyl-carrier protein]:malonyl-[acyl-carrier-protein] C-acyltransferase (decarboxylating), EC 2.3.1.179, 2.3.1.41
   H+ + Octanoyl-ACP + Malonyl-acyl-carrierprotein- → CO2 + 3-oxodecanoyl-acp + ACP  (cytosol)
   Genes: QQQ91726_1 or QQQ92462_1 or QQQ93855_1 or QQQ93861_1 or QQQ93883_1 or QQQ93919_1
   KEGG R04960; MetaNetX MNXR109251

23. (3R)-3-Hydroxydecanoyl-[acyl-carrier-protein]:NADP+ oxidoreductase, EC 2.3.1.86
   H+ + NADPH + 3-oxodecanoyl-acp → NADP + (R)-3-Hydroxydecanoyl-[acyl-carrier protein]  (cytosol)
   Genes: QQQ91726_1 or QQQ92461_1
   KEGG R04534; MetaNetX MNXR94941

24. (3R)-3-Hydroxybutanoyl-[acyl-carrier-protein] hydro-lyase, EC 2.3.1.86
   (R)-3-Hydroxydecanoyl-[acyl-carrier protein] ⇌ H2O + (2E)-Decenoyl-[acp]  (cytosol)
   Genes: QQQ91726_1
   KEGG R04535; MetaNetX MNXR94876

25. Decanoyl-[acyl-carrier protein]:malonyl-CoA C-acyltransferase(decarboxylating, oxoacyl- and enoyl-reducing), EC 1.3.1.9
   H+ + NADH + (2E)-Decenoyl-[acp] → NAD + Decanoyl-ACP  (cytosol)
   Genes: QQQ91726_1 or QQQ93927_1
   KEGG R04961; MetaNetX MNXR109252

26. Decanoyl-[acyl-carrier protein]:malonyl-[acyl-carrier-protein] C-acyltransferase (decarboxylating), EC 2.3.1.179, 2.3.1.41
   H+ + Decanoyl-ACP + Malonyl-acyl-carrierprotein- → CO2 + 3-oxododecanoyl-acp + ACP  (cytosol)
   Genes: QQQ91726_1 or QQQ92462_1 or QQQ93855_1 or QQQ93861_1 or QQQ93883_1 or QQQ93919_1
   KEGG R04963; MetaNetX MNXR109254

27. (3R)-3-Hydroxydodecanoyl-[acyl-carrier-protein]:NADP+ oxidoreductase, EC 2.3.1.86
   NADP + D-3-Hydroxydodecanoyl-[acp] ⇌ H+ + NADPH + 3-oxododecanoyl-acp  (cytosol)
   Genes: QQQ91726_1 or QQQ92461_1
   KEGG R04964; MetaNetX MNXR94942

28. Octanoyl-[acyl-carrier protein]:malonyl-CoA C-acyltransferase(decarboxylating, oxoacyl- and enoyl-reducing and thioester-hydrolysing), EC 2.3.1.86, 2.3.1.85
   H+ + NADPH + (2E)-Octenoyl-[acp] → NADP + Octanoyl-ACP  (cytosol)
   Genes: QQQ91726_1
   KEGG R04959; MetaNetX MNXR109250

29. (3R)-3-Hydroxypalmitoyl-[acyl-carrier-protein] hydro-lyase, EC 2.3.1.86
   HMA ⇌ H2O + (2E)-Tetradecenoyl-[acp]  (cytosol)
   Genes: QQQ91726_1
   KEGG R04568; MetaNetX MNXR94879

30. Tetradecanoyl-[acyl-carrier protein]:malonyl-CoA C-acyltransferase(decarboxylating, oxoacyl- and enoyl-reducing), EC 1.3.1.9
   H+ + NADH + (2E)-Tetradecenoyl-[acp] → NAD + Myristoyl-ACP  (cytosol)
   Genes: QQQ91726_1 or QQQ93927_1
   KEGG R04966; MetaNetX MNXR109255

31. Tetradecanoyl-[acyl-carrier protein]:malonyl-[acyl-carrier-protein] C-acyltransferase (decarboxylating), EC 2.3.1.179, 2.3.1.41
   H+ + Myristoyl-ACP + Malonyl-acyl-carrierprotein- → CO2 + 3-oxohexadecanoyl-acp + ACP  (cytosol)
   Genes: QQQ91726_1 or QQQ92462_1 or QQQ93855_1 or QQQ93861_1 or QQQ93883_1 or QQQ93919_1
   KEGG R04968; MetaNetX MNXR109257

32. (3R)-3-Hydroxypalmitoyl-[acyl-carrier-protein]:NADP+ oxidoreductase, EC 2.3.1.86
   NADP + R-3-hydroxypalmitoyl-acyl-carrierprotein- ⇌ H+ + NADPH + 3-oxohexadecanoyl-acp  (cytosol)
   Genes: QQQ91726_1 or QQQ92461_1
   KEGG R04543; MetaNetX MNXR94946

33. (3R)-3-Hydroxybutanoyl-[acyl-carrier protein]:NADP+ oxidoreductase, EC 2.3.1.86
   NADP + (R)-3-Hydroxybutanoyl-[acyl-carrier protein] ⇌ H+ + NADPH + Acetoacetyl-ACP  (cytosol)
   Genes: QQQ91726_1 or QQQ92461_1
   KEGG R04533; MetaNetX MNXR94951

34. Dodecanoyl-[acyl-carrier protein]: malonyl-CoA C-acyltransferase(decarboxylating, oxoacyl- and enoyl-reducing and thioester-hydrolysing), EC 2.3.1.86, 2.3.1.85
   H+ + NADPH + (2E)-Dodecenoyl-[acp] → NADP + Dodecanoyl-ACP  (cytosol)
   Genes: QQQ91726_1
   KEGG R04725; MetaNetX MNXR109081

35. acyl-[acyl-carrier-protein]:NAD+ oxidoreductase, EC 1.3.1.9
   H+ + NADH + trans-2,3-Dehydroacyl-[acyl-carrier protein] → NAD + Acyl-[acyl-carrier protein]  (cytosol)
   Genes: QQQ93927_1
   KEGG R01403; MetaNetX MNXR106970

36. (3R)-3-Hydroxypalmitoyl-[acyl-carrier protein] hydro-lyase, EC 4.2.1.59, 4.2.1.58, 4.2.1.60, 4.2.1.61
   R-3-hydroxypalmitoyl-acyl-carrierprotein- ⇌ H2O + 2-Hexadecenoyl-[acyl-carrier protein]  (cytosol)

37. rxn07579, EC 1.3.1.9
   H+ + NADH + (2E)-Octadecenoyl-[acp] → NAD + Stearoyl-[acyl-carrier protein]  (cytosol)
   Genes: QQQ93927_1
   KEGG R07765; MetaNetX MNXR111353

38. 3-oxoacyl-[acyl-carrier-protein] synthase (n-C12:1), EC 2.3.1.179, 2.3.1.41
   H+ + Malonyl-acyl-carrierprotein- + cis-dec-3-enoyl-[acyl-carrier protein] → CO2 + ACP + 3-oxo-cis-dodec-5-enoyl-[acyl-carrier protein]  (cytosol)
   Genes: QQQ92462_1

39. 3-oxoacyl-[acyl-carrier-protein] reductase (n-C12:1), EC 1.1.1.100
   H+ + NADPH + 3-oxo-cis-dodec-5-enoyl-[acyl-carrier protein] ⇌ NADP + (R)-3-hydroxy-cis-dodec-5-enoyl-[acyl-carrier protein]  (cytosol)
   Genes: QQQ92461_1

40. 3-hydroxyacyl-[acyl-carrier-protein] dehydratase (n-C12:1), EC 4.2.1.59, 4.2.1.58, 4.2.1.60, 4.2.1.61
   (R)-3-hydroxy-cis-dodec-5-enoyl-[acyl-carrier protein] → H2O + trans-3-cis-5-dodecenoyl-[acyl-carrier protein]  (cytosol)

41. enoyl-[acyl-carrier-protein] reductase (NADH) (n-C12:1), EC 1.3.1.9
   H+ + NADH + trans-3-cis-5-dodecenoyl-[acyl-carrier protein] ⇌ NAD + cis-dodec-5-enoyl-[acyl-carrier protein]  (cytosol)
   Genes: QQQ93927_1

42. 3-oxoacyl-[acyl-carrier-protein] synthase (n-C14:1), EC 2.3.1.179, 2.3.1.41
   H+ + Malonyl-acyl-carrierprotein- + cis-dodec-5-enoyl-[acyl-carrier protein] → CO2 + ACP + 3-oxo-cis-myristol-7-eoyl-[acyl-carrier protein]  (cytosol)
   Genes: QQQ92462_1

43. 3-oxoacyl-[acyl-carrier-protein] reductase (n-C14:1), EC 1.1.1.100
   H+ + NADPH + 3-oxo-cis-myristol-7-eoyl-[acyl-carrier protein] ⇌ NADP + (R)-3-hydroxy-cis-myristol-7-eoyl-[acyl-carrier protein]  (cytosol)
   Genes: QQQ92461_1

44. 3-hydroxyacyl-[acyl-carrier-protein] dehydratase (n-C14:1), EC 4.2.1.59, 4.2.1.58, 4.2.1.60, 4.2.1.61
   (R)-3-hydroxy-cis-myristol-7-eoyl-[acyl-carrier protein] → H2O + trans-3-cis-7-myristoleoyl-[acyl-carrier protein]  (cytosol)

45. enoyl-[acyl-carrier-protein] reductase (NADH) (n-C14:1), EC 1.3.1.9
   H+ + NADH + trans-3-cis-7-myristoleoyl-[acyl-carrier protein] ⇌ NAD + Tetradecenoyl-ACP  (cytosol)
   Genes: QQQ93927_1

46. 3-oxoacyl-[acyl-carrier-protein] synthase (n-C16:1), EC 2.3.1.179, 2.3.1.41
   H+ + Malonyl-acyl-carrierprotein- + Tetradecenoyl-ACP → CO2 + ACP + 3-oxo-cis-palm-9-eoyl-[acyl-carrier protein]  (cytosol)
   Genes: QQQ92462_1

47. 3-oxoacyl-[acyl-carrier-protein] reductase (n-C16:1), EC 1.1.1.100
   H+ + NADPH + 3-oxo-cis-palm-9-eoyl-[acyl-carrier protein] ⇌ NADP + (R)-3-hydroxy-cis-palm-9-eoyl-[acyl-carrier protein]  (cytosol)
   Genes: QQQ92461_1

48. 3-hydroxyacyl-[acyl-carrier-protein] dehydratase (n-C16:1), EC 4.2.1.59, 4.2.1.58, 4.2.1.60, 4.2.1.61
   (R)-3-hydroxy-cis-palm-9-eoyl-[acyl-carrier protein] → H2O + trans-3-cis-9-palmitoleoyl-[acyl-carrier protein]  (cytosol)

49. enoyl-[acyl-carrier-protein] reductase (NADH) (n-C16:1), EC 1.3.1.9
   H+ + NADH + trans-3-cis-9-palmitoleoyl-[acyl-carrier protein] ⇌ NAD + Hexadecenoyl-ACP  (cytosol)
   Genes: QQQ93927_1

50. 3-oxoacyl-[acyl-carrier-protein] synthase (n-C18:1), EC 2.3.1.179, 2.3.1.41
   H+ + Malonyl-acyl-carrierprotein- + Hexadecenoyl-ACP → CO2 + ACP + 3-oxo-cis-vacc-11-enoyl-[acyl-carrier protein]  (cytosol)
   Genes: QQQ92462_1

51. 3-oxoacyl-[acyl-carrier-protein] reductase (n-C18:1), EC 1.1.1.100
   H+ + NADPH + 3-oxo-cis-vacc-11-enoyl-[acyl-carrier protein] ⇌ NADP + (R)-3-hydroxy-cis-vacc-11-enoyl-[acyl-carrier protein]  (cytosol)
   Genes: QQQ92461_1

52. 3-hydroxyacyl-[acyl-carrier-protein] dehydratase (n-C18:1), EC 4.2.1.59, 4.2.1.58, 4.2.1.60, 4.2.1.61
   (R)-3-hydroxy-cis-vacc-11-enoyl-[acyl-carrier protein] → H2O + trans-3-cis-11-vacceoyl-[acyl-carrier protein]  (cytosol)

53. enoyl-[acyl-carrier-protein] reductase (NADH) (n-C18:1), EC 1.3.1.9
   H+ + NADH + trans-3-cis-11-vacceoyl-[acyl-carrier protein] ⇌ NAD + Octadecenoyl-ACP  (cytosol)
   Genes: QQQ93927_1

54. b-ketoacyl synthetase (Iso-C14:0), EC 2.3.1.179, 2.3.1.41
   12 H+ + 8 NADPH + 4 Malonyl-acyl-carrierprotein- + Iso-C6:0 ACP → 4 H2O + 4 CO2 + 8 NADP + 4 ACP + Iso-C14:0 ACP  (cytosol)
   Genes: QQQ92462_1

55. b-ketoacyl synthetase (Iso-C15:0), EC 2.3.1.179, 2.3.1.41
   12 H+ + 8 NADPH + 4 Malonyl-acyl-carrierprotein- + Iso-C7:0 ACP → 4 H2O + 4 CO2 + 8 NADP + 4 ACP + iso-C15:0 ACP  (cytosol)
   Genes: QQQ92462_1

56. b-ketoacyl synthetase (C15:0), EC 2.3.1.179, 2.3.1.41
   15 H+ + 10 NADPH + 5 Malonyl-acyl-carrierprotein- + Fatty Acid (n-C5:0 ACP) → 5 H2O + 5 CO2 + 10 NADP + 5 ACP + pentadecanoyl-ACP (n-C15:0ACP)  (cytosol)
   Genes: QQQ92462_1

57. b-ketoacyl synthetase (Iso-C16:0), EC 2.3.1.179, 2.3.1.41
   15 H+ + 10 NADPH + 5 Malonyl-acyl-carrierprotein- + Iso-C6:0 ACP → 5 H2O + 5 CO2 + 10 NADP + 5 ACP + Iso-C16:0 ACP  (cytosol)
   Genes: QQQ92462_1

58. b-ketoacyl synthetase (C17:0), EC 2.3.1.179, 2.3.1.41
   18 H+ + 12 NADPH + 6 Malonyl-acyl-carrierprotein- + Fatty Acid (n-C5:0 ACP) → 6 H2O + 6 CO2 + 12 NADP + 6 ACP + heptadecanoyl-ACP (n-C17:0ACP)  (cytosol)
   Genes: QQQ92462_1

59. MALONYL-ACPDECARBOX-RXN, EC 2.3.1.179, 2.3.1.41
   H+ + Malonyl-acyl-carrierprotein- → CO2 + Acetyl-ACP  (cytosol)
   Genes: QQQ92462_1

60. Acyl-[acyl-carrier-protein]:malonyl-[acyl-carrier-protein] C-acyltransferase (decarboxylating), EC 2.3.1.179, 2.3.1.41
   H+ + Malonyl-acyl-carrierprotein- + Acetyl-ACP → CO2 + Acetoacetyl-ACP + ACP  (cytosol)
   Genes: QQQ91726_1 or QQQ92462_1 or QQQ93855_1 or QQQ93861_1 or QQQ93883_1 or QQQ93919_1
   KEGG R04355; MetaNetX MNXR100912

Subsystem: fatty acid elongation -- saturated